173675.0 (lanl/friendlyNets): Glycerophospholipid metabolism
Organism: Sphingopyxis witflariensis
5 reactions and 4 genes.
The model file names no subsystems; reactions are grouped by the subsystem or pathway that their identifiers have in BiGG, VMH, KEGG or MetaCyc, so a group may be only a fragment of its pathway.

1. sn-Glycero-3-phosphocholine glycerophosphohydrolase, EC 3.1.4.2, 3.1.4.46
   Glycerophosphocholine + H2O => Choline + H+ + Glycerol-3-phosphate  (cytosol)
   Genes: WP_088472426.1

2. sn-Glycerol-3-phosphate:NADP+ 2-oxidoreductase, EC 1.1.1.94
   NADP + Glycerol-3-phosphate <=> NADPH + H+ + Glycerone-phosphate  (cytosol)
   Genes: WP_088472471.1 or WP_088473596.1

3. sn-Glycerol-3-phosphate:NAD+ 2-oxidoreductase, EC 1.1.1.8, 1.1.1.94
   NAD + Glycerol-3-phosphate <=> NADH + H+ + Glycerone-phosphate  (cytosol)
   Genes: WP_088472471.1 or WP_088473596.1

4. sn-Glycerol-3-phosphate:(acceptor) 2-oxidoreductase, EC 1.1.5.3, 1.1.99.5
   FAD + H+ + Glycerol-3-phosphate <=> Glycerone-phosphate + FADH2  (cytosol)
   Genes: WP_088473418.1

5. sn-Glycero-3-phosphoethanolamine glycerophosphohydrolase, EC 3.1.4.2, 3.1.4.46
   H2O + Glycerophosphoethanolamine => Aminoethanol + H+ + Glycerol-3-phosphate  (cytosol)
   Genes: WP_088472426.1